A KEGG organism pathway
Organism: Pseudomonas sp. SD17-1 (Prokaryotes > Bacteria > other Gammaproteobacteria > Pseudomonas)
The steps and any description are KEGG's general ones. This genome's genes are matched to them by orthology.
Only part of this genome's gene assignments is listed here.

## Reactions
* D-Glucose 1-phosphate <=> alpha-D-Glucose 6-phosphate (R00959, EC 5.4.2.2). Catalysed by phosphoglucomutase: pgm (N0B28_11370).

Name of this pathway: Galactose metabolism - Pseudomonas sp. SD17-1
KEGG pathway psdd00052
Class: Metabolism > Carbohydrate metabolism
